One subsystem of bin14.mdl (vicru93/Community-scale-metabolic-modelling-in-AD), a genome-scale metabolic model of an organism or community that the file does not name: 7 reactions and 6 genes.
The model file names no subsystems; reactions are grouped by the subsystem or pathway that their identifiers have in BiGG, VMH, KEGG or MetaCyc, so a group may be only a fragment of its pathway.

1. O-Succinylbenzoyl-CoA 1,4-dihydroxy-2-naphthoate-lyase, EC 4.1.3.36
   Succinylbenzoyl-CoA -> CoA + 1-4-Dihydroxy-2-naphthoate  (cytosol)
   Genes: bin14.fa_assembly.RAST.CDS.51 and bin14.fa_assembly.RAST.CDS.51_mRNA
   Rhea 15528; KEGG R04150; MetaNetX MNXR142018, MNXR102012

2. 2C-methyl-D-erythritol 2,4 cyclodiphosphate dehydratase
   NADH + H+ + 2-C-methyl-D-erythritol2-4-cyclodiphosphate -> H2O + NAD + 1-Hydroxy-2-methyl-2-butenyl 4-diphosphate  (cytosol)
   Genes: bin14.fa_assembly.RAST.CDS.294 and bin14.fa_assembly.RAST.CDS.294_mRNA
   MetaNetX MNXR101448

3. 1-Deoxy-D-xylulose kinase, EC 2.7.1.-
   ATP + 1-Deoxy-D-xylulose -> ADP + H+ + 1-deoxy-D-xylulose5-phosphate  (cytosol)
   Genes: bin14.fa_assembly.RAST.CDS.1904 and bin14.fa_assembly.RAST.CDS.1904_mRNA
   Rhea 27991; MetaNetX MNXR97832

4. 2-octaprenyl-6-methoxyphenol hydroxylase (anaerobic)
   2-Octaprenyl-6-methoxyphenol + 3 H2O + 2 ATP + NAD -> 2-Octaprenyl-6-methoxy-1,4-benzoquinol + NADH + 2 ADP + 2 Phosphate + 3 H+  (cytosol)
   MetaNetX MNXR138672

5. protoporphyrinogen oxidase (anaerobic), EC 1.3.3.4
   ProtoporphyrinogenIX + 3 Fumarate -> 3 Succinate + Protoporphyrin  (cytosol)
   MetaNetX MNXR103130

6. 2-Octaprenyl-3-methyl-6-methoxy-1,4-benzoquinol hydroxylase (anaerobic)
   2-Octaprenyl3-methyl-6-methoxy- 1,4-benzoquinol + 3 H2O + 2 ATP + NAD -> NADH + 2 ADP + 2 Phosphate + 3 H+ + 2-Octaprenyl-3-methyl-5-hydroxy-6-methoxy-1,4-benzoquinol  (cytosol)
   MetaNetX MNXR138670

7. 2-Octaprenylphenol hydroxylase (anaerobic)
   2-Octaprenylphenol + 3 H2O + 2 ATP + NAD -> 2-Octaprenyl-6-hydroxyphenol + NADH + 2 ADP + 2 Phosphate + 3 H+  (cytosol)
   MetaNetX MNXR102204

Genes: bin14.fa_assembly.RAST.CDS.51, bin14.fa_assembly.RAST.CDS.51_mRNA, bin14.fa_assembly.RAST.CDS.294, bin14.fa_assembly.RAST.CDS.294_mRNA, bin14.fa_assembly.RAST.CDS.1904, bin14.fa_assembly.RAST.CDS.1904_mRNA

Subsystem: Cofactor and Prosthetic Group Biosynthesis